One subsystem of Path2Models BMID000000142105, a genome-scale metabolic model of Acidovorax sp. KKS102: 2 reactions and 1 gene.
The model assigns no subsystems; reactions are grouped by the KEGG pathway of their KEGG reaction, so a group may be only a fragment of its pathway. Arrows are two-way because the pipeline did not curate directions.

1. 3alpha,7alpha-dihydroxy-5beta-cholestanoyl-CoA 25-epimerase, EC 5.1.99.4
   (25R)-3alpha,7alpha-dihydroxy-5beta-cholestan-26-oyl-CoA(4-) ⇌ (25S)-3α,7α-dihydroxy-5β-cholestanoyl-CoA  (intracellular)
   Genes: C380_14470
   KEGG R08739

2. 3alpha,7alpha,12alpha-trihydroxy-5beta-cholestan-26-oyl-CoA 25-epimerase, EC 5.1.99.4
   (25R)-3alpha,7alpha,12alpha-trihydroxy-5beta-cholestan-26-oyl-CoA(4-) ⇌ (25S)-3α,7α,12α-trihydroxy-5β-cholestanoyl-CoA  (intracellular)
   Genes: C380_14470
   KEGG R08734

Subsystem: Primary bile acid biosynthesis